Model Exported from COBRA Toolbox (emilpaulitz/PCM): transport
Organism: an organism or community that the file does not name
151 reactions and 9 genes.

reaction | equation | compartment | EC | gene rule | PMID
ABCAT_h1: ABC Acyl Transporter D family member 2, chloroplastic | [FA0705] CoA 16:0 [Palmitoyl-CoA] [outerChloroplastEnvelopeMembrane] + 0.0223643 prot_G00140 [chloroplast] => [FA0705] CoA 16:0 [Palmitoyl-CoA] [cytosol] | several | 7.-.-.- | ATKyr_1_1G49750 | -
ABCAT_h2: ABC Acyl Transporter D family member 2, chloroplastic | [FA0705] CoA 18:0 [Stearoyl-CoA] [outerChloroplastEnvelopeMembrane] + 0.0223643 prot_G00140 [chloroplast] => [FA0705] CoA 18:0 [Stearoyl-CoA] [cytosol] | several | 7.-.-.- | ATKyr_1_1G49750 | -
ABCAT_h3: ABC Acyl Transporter D family member 2, chloroplastic | [FA0705] CoA 18:1(9Z) [Oleoyl-CoA] [outerChloroplastEnvelopeMembrane] + 0.0223643 prot_G00140 [chloroplast] => [FA0705] CoA 18:1(9Z) [Oleoyl-CoA] [cytosol] | several | 7.-.-.- | ATKyr_1_1G49750 | -
ABCAT_h4: fatty acid binding proteins | [FA0705] CoA 18:2(9Z,12Z) [Linoleoyl-CoA] [chloroplastMembrane] + 0.0223643 prot_G00140 [chloroplast] => [FA0705] CoA 18:2(9Z,12Z) [Linoleoyl-CoA] [cytosol] | several | 7.-.-.- | ATKyr_1_1G49750 | -
ABCAT_h5: fatty acid binding proteins | [FA0705] CoA 18:3(9Z,12Z,15Z) [Linolenoyl-CoA] [chloroplastMembrane] + 0.0223643 prot_G00140 [chloroplast] => [FA0705] CoA 18:3(9Z,12Z,15Z) [Linolenoyl-CoA] [cytosol] | several | 7.-.-.- | ATKyr_1_1G49750 | -
FAX1_h1: protein FATTY ACID EXPORT 1, chloroplastic | [FA0101] FA 16:0 [chloroplast] + 0.142116 prot_G00907 [chloroplast] => [FA0101] FA 16:0 [outerChloroplastEnvelopeMembrane] | several | - | ATKyr_1_3G52310 | -
FAX1_h2: protein FATTY ACID EXPORT 1, chloroplastic | [FA0101] FA 18:0 [chloroplast] + 0.142116 prot_G00907 [chloroplast] => [FA0101] FA 18:0 [outerChloroplastEnvelopeMembrane] | several | - | ATKyr_1_3G52310 | -
FAX1_h3: Protein FATTY ACID EXPORT 1, chloroplastic | [FA0101] FA 18:1(9Z) [chloroplast] + 0.142116 prot_G00907 [chloroplast] => [FA0101] FA 18:1(9Z) [outerChloroplastEnvelopeMembrane] | several | - | ATKyr_1_3G52310 | -
Tr_3APr: 3-Aminopropanal transporter | 3-Aminopropanal [cytosol] => 3-Aminopropanal [chloroplast] | several | - | - | -
Tr_CO: CO diffusion of the chloroplast | CO [chloroplast] => CO [cytosol] | several | - | - | -
Tr_CoA_c1: transport, Coenzyme-A | CoA [cytosol] => CoA [chloroplast] | several | - | - | -
Tr_CoA_c1_REV: transport, Coenzyme-A (reversible) | CoA [chloroplast] => CoA [cytosol] | several | - | - | -
Tr_Fum: Fum exporter | Fumarate [chloroplast] => Fumarate [cytosol] | several | - | - | -
Tr_GDPfuc: Transport of GDP-L-fucose to rest of the cell | GDP-L-fucose [chloroplast] => GDP-L-fucose [cytosol] | several | - | - | -
Tr_GPT1: G6P exporter | Orthophosphate [chloroplast] + beta-D-glucose 6-phosphate [cytosol] => Orthophosphate [cytosol] + beta-D-glucose 6-phosphate [chloroplast] | several | - | - | -
Tr_HCys: H-Cys exporter | Homocysteine [chloroplast] => Homocysteine [cytosol] | several | - | - | -
Tr_Lys2: Lys exporter | Lysine [chloroplast] => Lysine [cytosol] | several | - | - | -
Tr_MI: Transport of myo-Inositol to rest of the cell | myo-Inositol [chloroplast] => myo-Inositol [cytosol] | several | - | - | -
Tr_MetGlyox: Transport of Methylglyoxal from rest of the cell | Methylglyoxal [cytosol] => Methylglyoxal [chloroplast] | several | - | - | -
Tr_NAS: transport of N-Acetylserotonin | N-Acetylserotonin [chloroplast] => N-Acetylserotonin [cytosol] + Melatonin precursor export pseudo metabolite [chloroplast] | several | - | - | -
Tr_NDT3: NAD transporter | NAD+ [cytosol] => NAD+ [chloroplast] | several | - | - | -
Tr_NDT3_REV: NAD transporter (reversible) | NAD+ [chloroplast] => NAD+ [cytosol] | several | - | - | -
Tr_NO2: NO2 transporter | Nitrite [cytosol] => Nitrite [chloroplast] | several | - | - | -
Tr_PLP: Transport of Pyridoxal phosphate; vitamin B6 from rest of the cell | Pyridoxal phosphate [cytosol] => Pyridoxal phosphate [chloroplast] | several | - | - | -
Tr_PLT5: Polyol transporter 5 | D-Ribose [cytosol] => D-Ribose [chloroplast] | several | - | - | -
Tr_PRPP: PRPP exporter | 5-Phosphoribosyl 1-pyrophosphate [chloroplast] => 5-Phosphoribosyl 1-pyrophosphate [cytosol] | several | - | - | -
Tr_Phe2: Phe exporter | Phenylalanine [chloroplast] => Phenylalanine [cytosol] | several | - | - | -
Tr_SLG: Transport of Lactoylglutathione to rest of the cell | (R)-S-Lactoylglutathione [chloroplast] => (R)-S-Lactoylglutathione [cytosol] | several | - | - | -
Tr_SeHcys: Transport of Selenohomocysteine | Selenohomocysteine [chloroplast] => Selenohomocysteine [cytosol] | several | - | - | -
Tr_Ser2: Ser exporter | Serine [chloroplast] => Serine [cytosol] | several | - | - | -
Tr_Succ: Transport of Succinate to rest of the cell | Succinate [chloroplast] => Succinate [cytosol] | several | - | - | -
Tr_TGD_1: transport, PA | [GP1001] PA(16:0/18:2(9Z,12Z)), eukaryotic [outerChloroplastEnvelopeMembrane] + 0.219409 prot_G00247 [chloroplast] + 0.2215 prot_G00275 [chloroplast] + 0.243687 prot_G00840 [chloroplast] + 0.0643519 prot_Q8VY77 [chloroplast] + 0.370525 prot_Q9M903 [chloroplast] => [GP1001] PA(16:0/18:2(9Z,12Z)), eukaryotic [chloroplastMembrane] | several | - | ATKyr_1_1G28410 and ATKyr_1_1G58260 and ATKyr_1_3G29540 and At1g27695 and At3g06960 | -
Tr_TGD_2: transport, PA | [GP1001] PA(18:2(9Z,12Z)/18:2(9Z,12Z)) [outerChloroplastEnvelopeMembrane] + 0.219409 prot_G00247 [chloroplast] + 0.2215 prot_G00275 [chloroplast] + 0.243687 prot_G00840 [chloroplast] + 0.0643519 prot_Q8VY77 [chloroplast] + 0.370525 prot_Q9M903 [chloroplast] => [GP1001] PA(18:2(9Z,12Z)/18:2(9Z,12Z)) [chloroplastMembrane] | several | - | ATKyr_1_1G28410 and ATKyr_1_1G58260 and ATKyr_1_3G29540 and At1g27695 and At3g06960 | -
Tr_TGD_3: transport, PA | [GP1001] PA(18:1(9Z)_18:2(9Z,12Z)) [outerChloroplastEnvelopeMembrane] + 0.219409 prot_G00247 [chloroplast] + 0.2215 prot_G00275 [chloroplast] + 0.243687 prot_G00840 [chloroplast] + 0.0643519 prot_Q8VY77 [chloroplast] + 0.370525 prot_Q9M903 [chloroplast] => [GP1001] PA(18:1(9Z)_18:2(9Z,12Z)) [chloroplastMembrane] | several | - | ATKyr_1_1G28410 and ATKyr_1_1G58260 and ATKyr_1_3G29540 and At1g27695 and At3g06960 | -
Tr_Trp: transport of tryptophan | L-Tryptophan [chloroplast] => L-Tryptophan [cytosol] + Melatonin biosynthesis ex-/import constraint [chloroplast] | several | - | - | -
Tr_5MT: transport of 5-methoxytryptamine | 5-Methoxytryptamine [cytosol] + Melatonin biosynthesis ex-/import constraint [chloroplast] => 5-Methoxytryptamine [chloroplast] | several | - | - | -
Tr_serotonin: transport of serotonin | Serotonin [cytosol] + Melatonin biosynthesis ex-/import constraint [chloroplast] => Serotonin [chloroplast] | several | - | - | -
Tr_chlCat: Transport of primary fluorescent chlorophyll catabolite to rest of the cell | Primary fluorescent chlorophyll catabolite [chloroplast] => Primary fluorescent chlorophyll catabolite [cytosol] | several | - | - | -
Tr_choline: Choline transporter | Choline [cytosol] => Choline [chloroplast] | several | - | - | -
Tr_dCMP: Transport of dCMP from rest of the cell | dCMP [cytosol] => dCMP [chloroplast] | several | - | - | -
Tr_dCyt: Transport of Deoxycytidine from rest of the cell | Deoxycytidine [cytosol] => Deoxycytidine [chloroplast] | several | - | - | -
Tr_deca: Transport of Decanoic acid to rest of the cell | Decanoic acid [chloroplast] => Decanoic acid [cytosol] | several | - | - | -
Tr_dodeca: Transport of Dodecanoic acid to rest of the cell | Dodecanoic acid [chloroplast] => Dodecanoic acid [cytosol] | several | - | - | -
Tr_entIkaur: Transport of ent-Isokaurene to rest of the cell | ent-Isokaurene [chloroplast] => ent-Isokaurene [cytosol] | several | - | - | -
Tr_kaur: Transport of ent-kaurene to rest of the cell | ent-Kaurene [chloroplast] => ent-Kaurene [cytosol] | several | - | - | -
Tr_melatonin: transport of melatonin | Melatonin [chloroplast] => Melatonin [cytosol] + Melatonin precursor export pseudo metabolite [chloroplast] | several | - | - | -
Tr_mycose: Transport of alpha,alpha-Trehalose to rest of the cell | alpha,alpha-Trehalose [chloroplast] => alpha,alpha-Trehalose [cytosol] | several | - | - | -
Tr_nh4: Ammonia transporter | Ammonia [cytosol] => Ammonia [chloroplast] | several | - | - | -
Tr_octa: Transport of Octanoic acid to rest of the cell | Octanoic acid [chloroplast] => Octanoic acid [cytosol] | several | - | - | -
Tr_oxgl: 2-Oxoglutaramate transporter | 2-Oxoglutaramate [cytosol] => 2-Oxoglutaramate [chloroplast] | several | - | - | -
Tr_oxsuc: 2-Oxosuccinamate transporter | 2-Oxosuccinamate [cytosol] => 2-Oxosuccinamate [chloroplast] | several | - | - | -
Tr_pABA: p-ABA transporter, precursor for THF production | 4-Aminobenzoate; p-ABA [chloroplast] => 4-Aminobenzoate; p-ABA [cytosol] + THF biosynthesis ex-/import constraint [chloroplast] | several | - | - | -
Tr_THF | 5,6,7,8-Tetrahydrofolate [cytosol] + THF biosynthesis ex-/import constraint [chloroplast] => 5,6,7,8-Tetrahydrofolate [chloroplast] | several | - | - | -
Tr_THF_REV: Tr_THF (reversible) | 5,6,7,8-Tetrahydrofolate [chloroplast] => 5,6,7,8-Tetrahydrofolate [cytosol] + THF biosynthesis ex-/import constraint [chloroplast] | several | - | - | -
Tr_pimDiene: Transport of 9beta-Pimara-7,15-diene to rest of the cell | 9beta-Pimara-7,15-diene [chloroplast] => 9beta-Pimara-7,15-diene [cytosol] | several | - | - | -
Tr_putr: Transport of Putrescine to rest of the cell | Putrescine [chloroplast] => Putrescine [cytosol] | several | - | - | -
Tr_riboflav: riboflavin transporter | Riboflavin [chloroplast] => Riboflavin [cytosol] | several | - | - | -
Tr_sandar: Transport of Sandaracopimaradiene to rest of the cell | (+)-Sandaracopimaradiene [chloroplast] => (+)-Sandaracopimaradiene [cytosol] | several | - | - | -
Tr_suc: Sucrose transporter | Sucrose [cytosol] + 7.93429 prot_Q0WWW9 [chloroplast] => Sucrose [chloroplast] | several | - | At5g59250 | -
Tr_tZrib: trans-zeatin riboside transporter, precursor for zeatin/cytokininin production | trans-Zeatin riboside [chloroplast] => trans-Zeatin riboside [cytosol] | several | - | - | -
Tr_tetradeca: Transport of Tetradecanoic acid to rest of the cell | Tetradecanoic acid [chloroplast] => Tetradecanoic acid [cytosol] | several | - | - | -
Tr_vitE: Transport of alpha-Tocopherol to rest of the cell | alpha-Tocopherol [chloroplast] => alpha-Tocopherol [cytosol] | several | - | - | -
Tr_xanth: Xanthoxin transporter, precursor for ABA production | Xanthoxin [chloroplast] => Xanthoxin [cytosol] | several | - | - | -
t_CLT | gamma-L-Glutamyl-L-cysteine [chloroplast] => gamma-L-Glutamyl-L-cysteine [cytosol] | several | - | - | -
t_MEX | Maltose [chloroplast] => Maltose [cytosol] | several | - | - | -
t_XPT_E4P | Orthophosphate [chloroplast] + D-Erythrose 4-phosphate [cytosol] => Orthophosphate [cytosol] + Erythrose 4-phosphate [chloroplast] | several | - | - | -
t_XPT_R5P | Orthophosphate [chloroplast] + D-Ribulose 5-phosphate [cytosol] => Orthophosphate [cytosol] + Ribulose 5-phosphate [chloroplast] | several | - | - | -
t_XPT_X5P | Orthophosphate [chloroplast] + D-Xylulose 5-phosphate [cytosol] => Orthophosphate [cytosol] + Xylulose 5-phosphate [chloroplast] | several | - | - | -
t_pGlcT | Glucose [chloroplast] => Glucose [cytosol] | several | - | - | -
Tr_AC1: AC diffusion | Acetate [cytosol] => Acetate [chloroplast] | several | - | - | -
Tr_AC1_REV: AC diffusion (reversible) | Acetate [chloroplast] => Acetate [cytosol] | several | - | - | -
Tr_BT11: Brittle1 protein transporter | Adenosine 5-monophosphate [chloroplast] => Adenosine 5-monophosphate [cytosol] | several | - | - | -
Tr_NDT1_REV: NAD transporter (reversible) | Adenosine 5-monophosphate [cytosol] + NAD+ [chloroplast] => Adenosine 5-monophosphate [chloroplast] + NAD+ [cytosol] | several | - | - | -
Tr_NDT1: NAD transporter | Adenosine 5-monophosphate [chloroplast] + NAD+ [cytosol] => Adenosine 5-monophosphate [cytosol] + NAD+ [chloroplast] | several | - | - | -
Tr_BT12: Brittle1 protein transporter | Adenosine 5-diphosphate [chloroplast] => Adenosine 5-diphosphate [cytosol] | several | - | - | -
Tr_NDT2_REV: NAD transporter (reversible) | Adenosine 5-diphosphate [cytosol] + NAD+ [chloroplast] => Adenosine 5-diphosphate [chloroplast] + NAD+ [cytosol] | several | - | - | -
Tr_NDT2: NAD transporter | Adenosine 5-diphosphate [chloroplast] + NAD+ [cytosol] => Adenosine 5-diphosphate [cytosol] + NAD+ [chloroplast] | several | - | - | -
t_NTT_REV: t_NTT (reversible) | Adenosine 5-triphosphate [chloroplast] + Adenosine 5-diphosphate [cytosol] => Adenosine 5-triphosphate [cytosol] + Adenosine 5-diphosphate [chloroplast] | several | - | - | -
Tr_NTT: Nucleotide transporter | Adenosine 5-triphosphate [cytosol] + Adenosine 5-diphosphate [chloroplast] + Orthophosphate [chloroplast] => Adenosine 5-triphosphate [chloroplast] + Adenosine 5-diphosphate [cytosol] + Orthophosphate [cytosol] | several | - | - | -
Tr_BT13: Brittle1 protein transporter | Adenosine 5-triphosphate [chloroplast] => Adenosine 5-triphosphate [cytosol] | several | - | - | -
Tr_Pi: Import Pi | 3 H2O, water [cytosol] + 3 Adenosine 5-triphosphate [cytosol] => 3 Adenosine 5-diphosphate [cytosol] + 2 Orthophosphate [cytosol] + Orthophosphate [chloroplast] + 3 H+, proton [chloroplast] | several | - | - | -
Tr_H_REV: transport, PC (reversible) | H+, proton [chloroplast] => H+, proton [cytosol] | several | - | - | -
Tr_H: transport, PC | H+, proton [cytosol] => H+, proton [chloroplast] | several | - | - | -
Tr_Pyr_H_hc_REV: Tr_Pyr_H_hc (reversible) | Pyruvate [chloroplast] + H+, proton [chloroplast] => Pyruvate [cytosol] + H+, proton [cytosol] | several | - | - | -
Tr_Pyr_H_hc | Pyruvate [cytosol] + H+, proton [cytosol] => Pyruvate [chloroplast] + H+, proton [chloroplast] | several | - | - | -
Tr_Pyr_Mal_hc | Pyruvate [chloroplast] + Malate [cytosol] => Pyruvate [cytosol] + Malate [chloroplast] | several | - | - | -
Tr_Pyr_Mal_hc_REV: Tr_Pyr_Mal_hc (reversible) | Pyruvate [cytosol] + Malate [chloroplast] => Pyruvate [chloroplast] + Malate [cytosol] | several | - | - | -
t_DiT2 | Glutamate [chloroplast] + Malate [cytosol] => Glutamate [cytosol] + Malate [chloroplast] | several | - | - | -
Tr_Glu2: Glu importer | Glutamate [cytosol] => Glutamate [chloroplast] | several | - | - | -
t_DiT1 | alpha-Ketoglutarate, 2-Oxoglutarate [cytosol] + Malate [chloroplast] => alpha-Ketoglutarate, 2-Oxoglutarate [chloroplast] + Malate [cytosol] | several | - | - | -
t_DiT1b | Oxaloacetate [cytosol] + Malate [chloroplast] => Oxaloacetate [chloroplast] + Malate [cytosol] | several | - | - | -
Tr_Ura: transport, Uracil | H+, proton [cytosol] + Pyrimidine (precursor) ex-/import pseudo metabolite [chloroplast] + Uracil [cytosol] + 14.4557 prot_G01551 [chloroplast] => H+, proton [chloroplast] + Uracil [chloroplast] | several | - | ATKyr_1_5G12410 | -
t_NTT | Adenosine 5-triphosphate [cytosol] + Adenosine 5-diphosphate [chloroplast] => Adenosine 5-triphosphate [chloroplast] + Adenosine 5-diphosphate [cytosol] | several | - | - | -
Tr_CMPh: transport, CMP | Cytidine 5-monophosphate [chloroplast] => Cytidine 5-monophosphate [cytosol] | several | - | - | -
Tr_CMPh_REV: transport, CMP (reversible) | Cytidine 5-monophosphate [cytosol] => Cytidine 5-monophosphate [chloroplast] | several | - | - | -
Tr_CO2h: CO2 diffusion | CO2, carbon dioxide [cytosol] => CO2, carbon dioxide [chloroplast] | several | - | - | -
Tr_CO2h_REV: CO2 diffusion (reversible) | CO2, carbon dioxide [chloroplast] => CO2, carbon dioxide [cytosol] | several | - | - | -
Tr_CTPh: transport, CTP | Cytidine triphosphate [cytosol] => Cytidine triphosphate [chloroplast] | several | - | - | -
Tr_CTPh_REV: transport, CTP (reversible) | Cytidine triphosphate [chloroplast] => Cytidine triphosphate [cytosol] | several | - | - | -
Tr_Cas_h: transport, CAs | N-Carbamoyl-L-aspartate [chloroplast] => N-Carbamoyl-L-aspartate [cytosol] + Pyrimidine (precursor) ex-/import pseudo metabolite [chloroplast] | several | - | - | -
Tr_Cas_h_REV: transport, CAs (reversible) | N-Carbamoyl-L-aspartate [cytosol] + Pyrimidine (precursor) ex-/import pseudo metabolite [chloroplast] => N-Carbamoyl-L-aspartate [chloroplast] | several | - | - | -
Tr_DHL_h: transport, dAD | (R)-N6-dihydrolipoyl-L-lysyl-(protein) [cytosol] => (R)-N6-dihydrolipoyl-L-lysyl-(protein) [chloroplast] | several | - | - | -
Tr_DHL_h_REV: transport, dAD (reversible) | (R)-N6-dihydrolipoyl-L-lysyl-(protein) [chloroplast] => (R)-N6-dihydrolipoyl-L-lysyl-(protein) [cytosol] | several | - | - | -
Tr_GDP: transport, GDP | Guanosine diphosphate [cytosol] => Guanosine diphosphate [chloroplast] | several | - | - | -
Tr_GDP_REV: transport, GDP (reversible) | Guanosine diphosphate [chloroplast] => Guanosine diphosphate [cytosol] | several | - | - | -
Tr_GLE1: transport, PC | [GP0101] PC(16:0/18:2(9Z,12Z)) [cytosol] => [GP0101] PC(16:0/18:2(9Z,12Z)) [outerChloroplastEnvelopeMembrane] | several | - | - | -
Tr_GLE1_REV: transport, PC (reversible) | [GP0101] PC(16:0/18:2(9Z,12Z)) [outerChloroplastEnvelopeMembrane] => [GP0101] PC(16:0/18:2(9Z,12Z)) [cytosol] | several | - | - | -
Tr_GLE2: transport, PC | [GP0101] PC(18:1(9Z)_18:2(9Z,12Z)) [cytosol] => [GP0101] PC(18:1(9Z)_18:2(9Z,12Z)) [outerChloroplastEnvelopeMembrane] | several | - | - | -
Tr_GLE2_REV: transport, PC (reversible) | [GP0101] PC(18:1(9Z)_18:2(9Z,12Z)) [outerChloroplastEnvelopeMembrane] => [GP0101] PC(18:1(9Z)_18:2(9Z,12Z)) [cytosol] | several | - | - | -
Tr_GLE3: transport, PC | [GP0101] PC(18:2(9Z,12Z)/18:2(9Z,12Z)) [cytosol] => [GP0101] PC(18:2(9Z,12Z)/18:2(9Z,12Z)) [outerChloroplastEnvelopeMembrane] | several | - | - | -
Tr_GLE3_REV: transport, PC (reversible) | [GP0101] PC(18:2(9Z,12Z)/18:2(9Z,12Z)) [outerChloroplastEnvelopeMembrane] => [GP0101] PC(18:2(9Z,12Z)/18:2(9Z,12Z)) [cytosol] | several | - | - | -
Tr_GTP: transport, GTP | Guanosine triphosphate [cytosol] => Guanosine triphosphate [chloroplast] | several | - | - | -
Tr_GTP_REV: transport, GTP (reversible) | Guanosine triphosphate [chloroplast] => Guanosine triphosphate [cytosol] | several | - | - | -
Tr_H2Oh: H2O diffusion | H2O, water [cytosol] => H2O, water [chloroplast] | several | - | - | -
Tr_H2Oh_REV: H2O diffusion (reversible) | H2O, water [chloroplast] => H2O, water [cytosol] | several | - | - | -
Tr_H2S1: H2S diffusion | Hydrosulfide [cytosol] => Hydrosulfide [chloroplast] | several | - | - | -
Tr_H2S1_REV: H2S diffusion (reversible) | Hydrosulfide [chloroplast] => Hydrosulfide [cytosol] | several | - | - | -
Tr_MOB_c1: transport, MOB | 3-Methyl-2-oxobutanoate [chloroplast] => 3-Methyl-2-oxobutanoate [cytosol] | several | - | - | -
Tr_MOB_c1_REV: transport, MOB (reversible) | 3-Methyl-2-oxobutanoate [cytosol] => 3-Methyl-2-oxobutanoate [chloroplast] | several | - | - | -
Tr_NAR: transport, NAR | Nicotinic acid ribonucleotide [chloroplast] => Nicotinic acid ribonucleotide [cytosol] | several | - | - | -
Tr_NAR_REV: transport, NAR (reversible) | Nicotinic acid ribonucleotide [cytosol] => Nicotinic acid ribonucleotide [chloroplast] | several | - | - | -
Tr_O2h: O2 diffusion | O2, oxygen [cytosol] => O2, oxygen [chloroplast] | several | - | - | -
Tr_O2h_REV: O2 diffusion (reversible) | O2, oxygen [chloroplast] => O2, oxygen [cytosol] | several | - | - | -
Tr_OPDA_c1: transport, OPDA | [FA0201] FA 18:4;O [(15Z)-12-Oxophyto-10,15-dienoate] [chloroplastMembrane] => [FA0201] FA 18:4;O [(15Z)-12-Oxophyto-10,15-dienoate] [cytosol] | several | - | - | -
Tr_OPDA_c1_REV: transport, OPDA (reversible) | [FA0201] FA 18:4;O [(15Z)-12-Oxophyto-10,15-dienoate] [cytosol] => [FA0201] FA 18:4;O [(15Z)-12-Oxophyto-10,15-dienoate] [chloroplastMembrane] | several | - | - | -
Tr_SA: transport, SA | Shikimate [chloroplast] => Shikimate [cytosol] | several | - | - | -
Tr_SA_REV: transport, SA (reversible) | Shikimate [cytosol] => Shikimate [chloroplast] | several | - | - | -
Tr_SO4: SO4 diffusion | Sulfate [cytosol] => Sulfate [chloroplast] | several | - | - | -
Tr_SO4_REV: SO4 diffusion (reversible) | Sulfate [chloroplast] => Sulfate [cytosol] | several | - | - | -
Tr_SeO4: Diffusion of selenate (analogously to SO4) | Selenate [cytosol] => Selenate [chloroplast] | several | - | - | -
Tr_SeO4_REV: Diffusion of selenate (analogously to SO4) (reversible) | Selenate [chloroplast] => Selenate [cytosol] | several | - | - | -
Tr_TPT1: TP/Pi translocator | Orthophosphate [cytosol] + 3-Phosphoglycerate [chloroplast] => Orthophosphate [chloroplast] + 3-Phosphoglycerate [cytosol] | several | - | - | -
Tr_TPT1_REV: TP/Pi translocator (reversible) | Orthophosphate [chloroplast] + 3-Phosphoglycerate [cytosol] => Orthophosphate [cytosol] + 3-Phosphoglycerate [chloroplast] | several | - | - | -
tPT_DAP: t TPT DAP | Orthophosphate [cytosol] + glycerone phosphate [chloroplast] + 3-Phosphoglycerate [cytosol] => Orthophosphate [chloroplast] + Dihydroxyacetone phosphate [cytosol] + 3-Phosphoglycerate [chloroplast] | several | - | - | -
Tr_TPT3_REV: TP/Pi translocator (reversible) | Orthophosphate [chloroplast] + Dihydroxyacetone phosphate [cytosol] => Orthophosphate [cytosol] + glycerone phosphate [chloroplast] | several | - | - | -
Tr_TPT3: TP/Pi translocator | Orthophosphate [cytosol] + glycerone phosphate [chloroplast] => Orthophosphate [chloroplast] + Dihydroxyacetone phosphate [cytosol] | several | - | - | -
tPT_G3P: t TPT G3P | Orthophosphate [cytosol] + Glyceraldehyde 3-phosphate [chloroplast] + 3-Phosphoglycerate [cytosol] => Orthophosphate [chloroplast] + Glyceraldehyde 3-phosphate [cytosol] + 3-Phosphoglycerate [chloroplast] | several | - | - | -
Tr_TPT2_REV: TP/Pi translocator (reversible) | Orthophosphate [chloroplast] + Glyceraldehyde 3-phosphate [cytosol] => Orthophosphate [cytosol] + Glyceraldehyde 3-phosphate [chloroplast] | several | - | - | -
Tr_TPT2: TP/Pi translocator | Orthophosphate [cytosol] + Glyceraldehyde 3-phosphate [chloroplast] => Orthophosphate [chloroplast] + Glyceraldehyde 3-phosphate [cytosol] | several | - | - | -
Tr_aMet_ahCys: adomet / adohcy exchange | Adenosylhomocysteine [cytosol] + S-Adenosylmethionine [chloroplast] => Adenosylhomocysteine [chloroplast] + S-Adenosylmethionine [cytosol] | several | - | - | -
Tr_aMet_ahCys_REV: adomet / adohcy exchange (reversible) | Adenosylhomocysteine [chloroplast] + S-Adenosylmethionine [cytosol] => Adenosylhomocysteine [cytosol] + S-Adenosylmethionine [chloroplast] | several | - | - | -
Tr_beta-GG_c: transport, beta-GG | 3-beta-D-Galactosyl-sn-glycerol [chloroplast] => 3-beta-D-Galactosyl-sn-glycerol [cytosol] | several | - | - | -
Tr_beta-GG_c_REV: transport, beta-GG (reversible) | 3-beta-D-Galactosyl-sn-glycerol [cytosol] => 3-beta-D-Galactosyl-sn-glycerol [chloroplast] | several | - | - | -
Tr_tRNA: transport, tRNA | tRNA(Glu) [cytosol] => tRNA(Glu) [chloroplast] | several | - | - | -
Tr_tRNA_REV: transport, tRNA (reversible) | tRNA(Glu) [chloroplast] => tRNA(Glu) [cytosol] | several | - | - | -
t_GA: glycolate transporter | Glycolate [chloroplast] => Glycolate [cytosol] + photorespiration exchange constraint [chloroplast] | several | - | - | -
t_GA_REV: glycolate transporter (reversible) | Glycolate [cytosol] + photorespiration exchange constraint [chloroplast] => Glycolate [chloroplast] | several | - | - | -
t_Gl_REV: glycerate transporter (reversible) | D-glycerate [cytosol] + photorespiration exchange constraint [chloroplast] + 0.446876 prot_standard [chloroplast] => Glycerate [chloroplast] | several | - | - | -
t_Gl: glycerate transporter | Glycerate [chloroplast] + 0.446876 prot_standard [chloroplast] => D-glycerate [cytosol] + photorespiration exchange constraint [chloroplast] | several | - | - | -
t_PPT | Orthophosphate [chloroplast] + Phosphoenolpyruvate [cytosol] => Orthophosphate [cytosol] + Phosphoenolpyruvate [chloroplast] | several | - | - | -
t_PPT_REV: t_PPT (reversible) | Orthophosphate [cytosol] + Phosphoenolpyruvate [chloroplast] => Orthophosphate [chloroplast] + Phosphoenolpyruvate [cytosol] | several | - | - | -

Genes: ATKyr_1_1G49750, ATKyr_1_3G52310, ATKyr_1_1G28410, ATKyr_1_1G58260, ATKyr_1_3G29540, At1g27695, At3g06960, ATKyr_1_5G12410, At5g59250